Tyrosine metabolism in an organism or community that the file does not name
Subsystem of HOT1A3_ProkkaAnnotation_gapfill_model_SEED_model (wosnat/HOT1A3-model), a genome-scale metabolic model of an organism or community that the file does not name. It holds 4 reactions and 5 genes.
The model file names no subsystems; reactions are grouped by the subsystem or pathway that their identifiers have in BiGG, VMH, KEGG or MetaCyc, so a group may be only a fragment of its pathway.

- O2 + Homogentisate => H+ + 4-Maleylacetoacetate in the cytosol_0. Homogentisate:oxygen 1,2-oxidoreductase (decyclizing) (EC 1.13.11.5), encoded by ACZ81_RS07495.
- NAD + Tyrosol <=> NADH + H+ + 4-Hydroxyphenylacetaldehyde in the cytosol_0. 4-Hydroxyphenylethanol:NAD+ oxidoreductase (EC 1.1.1.1, 1.1.1.90), encoded by ACZ81_RS15785 or ACZ81_RS02770 or ACZ81_RS11285.
- Maleylpyruvate <=> 3-Fumarylpyruvate in the cytosol_0. 3-Maleylpyruvate cis-trans-isomerase (EC 5.2.1.2, 5.2.1.4), encoded by ACZ81_RS05495.
- NAD + 3,4-Dihydroxyphenylethyleneglycol <=> NADH + H+ + 3,4-Dihydroxymandelaldehyde in the cytosol_0. 3,4-Dihydroxyphenylethyleneglycol:NAD+ oxidoreductase (EC 1.1.1.1), encoded by ACZ81_RS11285 or ACZ81_RS02770 or ACZ81_RS15785.

Genes: ACZ81_RS07495, ACZ81_RS15785, ACZ81_RS02770, ACZ81_RS11285, ACZ81_RS05495